Biosynthesis of unsaturated fatty acids in Chlamydia trachomatis serovar D (strain D-LC)
Subsystem of Path2Models BMID000000142123, a genome-scale metabolic model of Chlamydia trachomatis serovar D (strain D-LC). It holds 7 reactions and 4 genes.
The model assigns no subsystems; reactions are grouped by the KEGG pathway of their KEGG reaction, so a group may be only a fragment of its pathway. Arrows are two-way because the pipeline did not curate directions.

reaction | equation | compartment | EC | gene rule | PMID
R07765 | H(+) + NADH(2-) + (2E)-Octadecenoyl-[acp] <-> Octadecanoyl-[acyl-carrier protein] + NAD(+) | intracellular | 1.3.1.93 | CTDLC_0104 | -
R07764 | H2O + (2E)-Octadecenoyl-[acp] <-> 3-Hydroxyoctadecanoyl-[acp] | intracellular | 4.2.1.134 | CTDLC_0532 | -
R07763 | H(+) + 3-Oxostearoyl-[acp] + NADPH <-> 3-Hydroxyoctadecanoyl-[acp] + NADP(+) | intracellular | 1.1.1.100 | CTDLC_0237 | -
R07759 | H(+) + 3-oxooctadecanoyl-CoA(4-) + NADPH <-> 3-hydroxyoctadecanoyl-CoA(4-) + NADP(+) | intracellular | 1.1.1.-, 1.1.1.211, 1.1.1.330 | CTDLC_0237 | -
R07762 | CO(2) + 3-Oxostearoyl-[acp] + holo-[acyl-carrier protein] <-> carboxyacetyl-[acyl-carrier protein] + palmitoyl-[acyl-carrier protein] | intracellular | 2.3.1.179, 2.3.1.199, 2.3.1.41 | CTDLC_0770 | -
Stearoyl-CoA hydrolase | H2O + stearoyl-CoA(4-) <-> H(+) + CoA + stearate | intracellular | 3.1.2.2, 3.1.2.20 | - | -
Palmitoyl-CoA hydrolase | H2O + palmitoyl-CoA <-> H(+) + palmitate + CoA | intracellular | 3.1.2.2, 3.1.2.22 | - | -